purine deoxyribonucleosides degradation I in Citrobacter portucalensis
Subsystem of Citrobacter_portucalensis_Metacyc (JunGeng/Microbiota-D3), a genome-scale metabolic model of Citrobacter portucalensis. It holds 4 reactions and 3 genes.

- 2'-deoxyguanosine + phosphate <-> 2-deoxy-alpha-D-ribose 1-phosphate + guanine in the system. deoxyguanosine phosphorylase (EC 2.4.2.1), encoded by deoD or WP_032942921.1.
- 2'-deoxyinosine + phosphate <-> 2-deoxy-alpha-D-ribose 1-phosphate + hypoxanthine in the system. deoxyinosine phosphorylase (EC 2.4.2.1), encoded by deoD or WP_032942921.1.
- 2'-deoxyadenosine + phosphate <-> adenine + 2-deoxy-alpha-D-ribose 1-phosphate in the system. deoxyadenosine phosphorylase (EC 2.4.2.1), encoded by deoD or WP_032942921.1.
- 2'-deoxyadenosine + H+ + H2O -> ammonium + 2'-deoxyinosine in the system. deoxyadenosine deaminase (EC 3.5.4.4), encoded by WP_079934112.1.

Genes: deoD, WP_032942921.1, WP_079934112.1